AGORA2 Staphylococcus aureus subsp aureus CIG1835: Pyrimidine synthesis
Organism: Staphylococcus aureus subsp aureus CIG1835
23 reactions and 14 genes.

1. Carbamoyl-Phosphate Synthase (Glutamine-Hydrolysing), EC 6.3.5.5
   2 ATP + L-glutamine + H2O + Bicarbonate => 2 ADP + Carbamoyl phosphate + L-glutamate + 2 H+ + phosphate  (cytosol)
   Genes: 931441.3.1281_4.peg or 931441.3.1282_1.peg

2. aspartate carbamoyltransferase, EC 2.1.3.2
   L-aspartate + Carbamoyl phosphate => N-Carbamoyl-L-aspartate + H+ + phosphate  (cytosol)
   Genes: 931441.3.1279_5.peg

3. Dihydroorotase, EC 3.5.2.3
   (S)-dihydroorotate + H2O <=> N-Carbamoyl-L-aspartate + H+  (cytosol)
   Genes: 931441.3.1280_6.peg

4. CTP Synthase (Glutamine), EC 6.3.4.2
   ATP + L-glutamine + H2O + UTP => ADP + CTP + L-glutamate + 2 H+ + phosphate  (cytosol)
   Genes: 931441.3.2436_19.peg

5. dihydoorotic acid dehydrogenase (quinone8), EC 1.3.5.2
   (S)-dihydroorotate + Ubiquinone-8 => Orotate + Ubiquinol-8  (cytosol)
   Genes: 931441.3.118_12.peg

6. Orotidine-5-phosphate pyrophosphate phosphoribosyltransferase, EC 2.4.2.10
   Orotate + 5-Phospho-alpha-D-ribose 1-diphosphate => Orotidine 5-phosphate + Diphosphate  (cytosol)
   Genes: 931441.3.1284_13.peg

7. Orotidine-5-Phosphate Decarboxylase, EC 4.1.1.23
   H+ + Orotidine 5-phosphate => CO2 + UMP  (cytosol)
   Genes: 931441.3.1283_14.peg

8. dihydroorotic acid (menaquinone-8), EC 1.3.5.2
   (S)-dihydroorotate + Menaquinone 8 => Menaquinol 8 + Orotate  (cytosol)
   Genes: 931441.3.118_12.peg

9. Uridine Kinase (ATP:Uridine), EC 2.7.1.213, 2.7.1.48
   ATP + Uridine => ADP + H+ + UMP  (cytosol)
   Genes: DH60_RS13645

10. cytidine kinase (dCTP:Cytidine), EC 2.7.1.48
   Cytidine + dCTP => CMP + dCDP + H+  (cytosol)
   Genes: DH60_RS13645

11. cytidine kinase (dUTP:Cytidine), EC 2.7.1.48
   Cytidine + dUTP => CMP + dUDP + H+  (cytosol)
   Genes: DH60_RS13645

12. cytidine kinase (dATP:Cytidine), EC 2.7.1.48
   Cytidine + dATP => CMP + dADP + H+  (cytosol)
   Genes: DH60_RS13645

13. cytidine kinase (dGTP:Cytidine), EC 2.7.1.48
   Cytidine + dGTP => CMP + dGDP + H+  (cytosol)
   Genes: DH60_RS13645

14. cytidine kinase (dTTP:Cytidine), EC 2.7.1.48
   Cytidine + dTTP => CMP + dTDP + H+  (cytosol)
   Genes: DH60_RS13645

15. uridine kinase (GTP:Uridine), EC 2.7.1.48
   GTP + Uridine => GDP + H+ + UMP  (cytosol)
   Genes: DH60_RS13645

16. uridine kinase (ITP:Uridine), EC 2.7.1.48
   ITP(3-) + Uridine => H+ + IDP(3-) + UMP  (cytosol)
   Genes: DH60_RS13645

17. uridine kinase (UTP:Uridine), EC 2.7.1.48
   Uridine + UTP => H+ + UDP + UMP  (cytosol)
   Genes: DH60_RS13645

18. uridine kinase (dCTP:Uridine), EC 2.7.1.48
   dCTP + Uridine => dCDP + H+ + UMP  (cytosol)
   Genes: DH60_RS13645

19. uridine kinase (dUTP:Uridine), EC 2.7.1.48
   dUTP + Uridine => dUDP + H+ + UMP  (cytosol)
   Genes: DH60_RS13645

20. uridine kinase (dATP:Uridine), EC 2.7.1.48
   dATP + Uridine => dADP + H+ + UMP  (cytosol)
   Genes: DH60_RS13645

21. uridine kinase (dGTP:Uridine), EC 2.7.1.48
   dGTP + Uridine => dGDP + H+ + UMP  (cytosol)
   Genes: DH60_RS13645

22. uridine kinase (dTTP:Uridine), EC 2.7.1.48
   dTTP + Uridine => dTDP + H+ + UMP  (cytosol)
   Genes: DH60_RS13645

23. yUMP synthetase, EC 4.2.1.70
   alpha-D-Ribose 5-phosphate + uracil <=> H2O + Pseudouridine 5-phosphate  (cytosol)
   Genes: (DH60_RS16715 and DH60_RS10825) or (DH60_RS14300 and unknown gene and DH60_RS10445 and unknown genes and DH60_RS13070)

Genes: 931441.3.1279_5.peg, 931441.3.1281_4.peg, 931441.3.1282_1.peg, 931441.3.2436_19.peg, 931441.3.118_12.peg, 931441.3.1280_6.peg, 931441.3.1283_14.peg, 931441.3.1284_13.peg, DH60_RS13645, DH60_RS16715, DH60_RS10825, DH60_RS14300, DH60_RS10445, DH60_RS13070